Path2Models BMID000000141459: Biosynthesis of vancomycin group antibiotics
Organism: Escherichia coli O111:H- (strain 11128 / EHEC)
1 reaction and 2 genes.
The model assigns no subsystems; reactions are grouped by the KEGG pathway of their KEGG reaction, so a group may be only a fragment of its pathway. Arrows are two-way because the pipeline did not curate directions.

reaction | equation | compartment | EC | gene rule | PMID
MNXR5009_i: dTDPglucose 4,6-hydro-lyase | H2O + dTDP-4-dehydro-6-deoxy-alpha-D-glucose <=> dTDP-alpha-D-glucose | intracellular | 4.2.1.46 | ECO111_4614 or MetaCyc_GJCW_4776_MONOMER | -

Genes: ECO111_4614, MetaCyc_GJCW_4776_MONOMER